Cardiolipin Biosynthesis CL(i-12:0/i-15:0/17:0/18:2(9Z,11Z)) (SMP0401282, PW412387)

Organism: Homo sapiens
Category: Metabolite Pathway / Metabolic

Summary
Cardiolipin (CL) is an important component of the inner mitochondrial membrane where it constitutes about 20% of the total lipid composition. It is essential for the optimal function of numerous enzymes that are involved in mitochondrial energy metabolism (Wikipedia). Cardiolipin biosynthesis occurs mainly in the mitochondria, but there also exists an alternative synthesis route for CDP-diacylglycerol that takes place in the endoplasmic reticulum. This second route may supplement this pathway. All membrane-localized enzymes are coloured dark green in the image. First, dihydroxyacetone phosphate (or glycerone phosphate) from glycolysis is used by the cytosolic enzyme glycerol-3-phosphate dehydrogenase [NAD(+)] to synthesize sn-glycerol 3-phosphate. Second, the mitochondrial outer membrane enzyme glycerol-3-phosphate acyltransferase esterifies an acyl-group to the sn-1 position of sn-glycerol 3-phosphate to form 1-acyl-sn-glycerol 3-phosphate (lysophosphatidic acid or LPA). Third, the enzyme 1-acyl-sn-glycerol-3-phosphate acyltransferase converts LPA into phosphatidic acid (PA or 1,2-diacyl-sn-glycerol 3-phosphate) by esterifying an acyl-group to the sn-2 position of the glycerol backbone. PA is then transferred to the inner mitochondrial membrane to continue cardiolipin synthesis. Fourth, magnesium-dependent phosphatidate cytidylyltransferase catalyzes the conversion of PA into CDP-diacylglycerol. Fifth, CDP-diacylglycerol--glycerol-3-phosphate 3-phosphatidyltransferase synthesizes phosphatidylglycerophosphate (PGP). Sixth, phosphatidylglycerophosphatase and protein-tyrosine phosphatase dephosphorylates PGP to form phosphatidylglycerol (PG). Last, cardiolipin synthase catalyzes the synthesis of cardiolipin by transferring a phosphatidyl group from a second CDP-diacylglycerol to PG. It requires a divalent metal cation cofactor.

Reactions among these elements
1. Dihydroxyacetone phosphate + NADH => Glycerol 3-phosphate + NAD; catalyst: Glycerol-3-phosphate dehydrogenase [NAD(+)], cytoplasmic (GPD1)
2. Isododecanoyl-CoA + Glycerol 3-phosphate => Coenzyme A + LysoPA(i-12:0/0:0); catalyst: Glycerol-3-phosphate acyltransferase (GPAM)
3. LysoPA(i-12:0/0:0) + Isopentadecanoyl-CoA => PA(i-12:0/i-15:0) + Coenzyme A; catalyst: 1-Acyl-sn-glycerol-3-phosphate acyltransferase epsilon (AGPAT5)
4. Cytidine triphosphate + PA(i-12:0/i-15:0) => Pyrophosphate + CDP-DG(i-12:0/i-15:0); catalyst: Phosphatidate cytidylyltransferase 2 (CDS2)
5. CDP-DG(i-12:0/i-15:0) + Glycerol 3-phosphate => PGP(i-12:0/i-15:0) + Cytidine monophosphate; catalyst: CDP-diacylglycerol--glycerol-3-phosphate 3-phosphatidyltransferase, mitochondrial (PGS1)

Proteins
Glycerol-3-phosphate dehydrogenase [NAD(+)], cytoplasmic (GPD1, P21695); 1-Acyl-sn-glycerol-3-phosphate acyltransferase epsilon (AGPAT5, Q9NUQ2); Phosphatidate cytidylyltransferase 2 (CDS2, O95674); CDP-diacylglycerol--glycerol-3-phosphate 3-phosphatidyltransferase, mitochondrial (PGS1, Q32NB8); Phosphatidylglycerophosphatase and protein-tyrosine phosphatase 1 (PTPMT1, Q8WUK0); Cardiolipin synthase (CRLS1, Q9UJA2); Glycerol-3-phosphate acyltransferase

Genes in the diagram
GPAM

Metabolites
CDP-DG(i-12:0/i-15:0); Coenzyme A; Cytidine monophosphate; Cytidine triphosphate; Dihydroxyacetone phosphate; Glycerol 3-phosphate; Hydrogen Ion; Isododecanoyl-CoA; Isopentadecanoyl-CoA; LysoPA(i-12:0/0:0); NAD; NADH; PA(i-12:0/i-15:0); PG(16:0/16:0); PGP(i-12:0/i-15:0); Phosphate; Pyrophosphate; Water

References
PMID 16678169, PMID 21173190, PMID 22409430, PMID 16460752, PMID 24549054, PMID 7772607, PMID 14702039, PMID 17974005